AGORA2 Salmonella enterica subsp enterica serovar Heidelberg str 41565: Nucleotide salvage pathway
Organism: Salmonella enterica subsp enterica serovar Heidelberg str 41565
3 reactions and 4 genes.

- Adenine + 5-Phospho-alpha-D-ribose 1-diphosphate => AMP + Diphosphate in the cytosol. Adenine Phosphoribosyltransferase (EC 2.4.2.7, 2.4.2.8), encoded by WP_000127346.1 or SEEH1565_RS41370. Rhea 16612; KEGG R00190; MetaNetX MNXR95482.
- Guanine + 5-Phospho-alpha-D-ribose 1-diphosphate => GMP + Diphosphate in the cytosol. Guanine Phosphoribosyltransferase (EC 2.4.2.22, 2.4.2.7, 2.4.2.8), encoded by SEEH1565_RS28895 or SEEH1565_RS44425. Rhea 25427; KEGG R01229; MetaNetX MNXR100409.
- Hypoxanthine + 5-Phospho-alpha-D-ribose 1-diphosphate => IMP + Diphosphate in the cytosol. Hypoxanthine Phosphoribosyltransferase (Hypoxanthine) (EC 2.4.2.8), encoded by SEEH1565_RS28895. Rhea 17976; KEGG R01132; MetaNetX MNXR100752.

Genes: WP_000127346.1, SEEH1565_RS41370, SEEH1565_RS28895, SEEH1565_RS44425